1263763.3 (emmamglass/PATHGENN): Pentose phosphate pathway
Organism: Mycoplasmoides pneumoniae M1139
7 reactions and 5 genes.
The model file names no subsystems; reactions are grouped by the subsystem or pathway that their identifiers have in BiGG, VMH, KEGG or MetaCyc, so a group may be only a fragment of its pathway.
Identifiers like mpn:MPN063 are KEGG genes, often of other species, which seem to stand in for this genome's matching genes.

1. 2-Deoxy-D-Ribose-5-Phosphate Acetaldehyde-Lyase (D-Glyceraldehyde-3-Phosphate-Forming) (rxn00784_c), EC 4.1.2.4
   deoxyribose-5-phosphate ⇌ Acetaldehyde + Glyceraldehyde3-phosphate  (cytosol)
   Genes: mpn:MPN063

2. Transketolase (rxn34273_c), EC 2.2.1.1
   alpha-D-Ribose 5-phosphate + D-Xylulose5-phosphate ⇌ Sedoheptulose7-phosphate + Glyceraldehyde3-phosphate  (cytosol)
   Genes: mpm:MPNA0820

3. D-Fructose 6-phosphate:D-glyceraldehyde-3-phosphate glycolaldehyde transferase (rxn27536_c), EC 2.2.1.1
   D-Xylulose5-phosphate + D-Erythrose4-phosphate ⇌ Glyceraldehyde3-phosphate + 6-O-phosphonato-beta-D-fructofuranose  (cytosol)
   Genes: mpm:MPNA0820

4. Sedoheptulose-7-Phosphate:D-Glyceraldehyde-3-Phosphate Glyceronetransferase (rxn01333_c), EC 2.2.1.2
   Glyceraldehyde3-phosphate + Sedoheptulose7-phosphate → D-fructose-6-phosphate + D-Erythrose4-phosphate  (cytosol)

5. 5-phosphoribose pyrophosphorylase (rxn38273_c), EC 2.7.6.1
   ribose-5-phosphate + ATP ⇌ AMP + H+ + PRPP  (cytosol)
   Genes: mpj:MPNE_0082

6. 5-phosphoribose isomerase (rxn38284_c), EC 5.3.1.6
   ribose-5-phosphate ⇌ D-Ribulose5-phosphate  (cytosol)
   Genes: mpn:MPN595

7. Erythrose-4-Phosphate Epimerase (rxn28146_c), EC 5.1.3.1
   D-Ribulose5-phosphate ⇌ D-Xylulose5-phosphate  (cytosol)
   Genes: mpj:MPNE_0283